One subsystem of Path2Models BMID000000141333, a genome-scale metabolic model of Buchnera aphidicola subsp. Schizaphis graminum (strain Sg): 1 reaction and 2 genes.
The model assigns no subsystems; reactions are grouped by the KEGG pathway of their KEGG reaction, so a group may be only a fragment of its pathway. Arrows are two-way because the pipeline did not curate directions.

1. D-Ribulose-5-phosphate 3-epimerase, EC 5.1.3.1
   D-xylulose 5-phosphate(2-) <=> D-ribulose 5-phosphate(2-)  (intracellular)
   Genes: rpe [BUsg518] or MetaCyc_BU537_MONOMER
   KEGG R01529

Genes: rpe, MetaCyc_BU537_MONOMER

Subsystem: Pentose and glucuronate interconversions